Pathway: Glycerolipid metabolism - Shewanella sp. W3-18-1
KEGG pathway shw00561
Organism: Shewanella sp. W3-18-1 (Prokaryotes > Bacteria > other Gammaproteobacteria > Shewanella)
Genes are placed on KEGG's reference pathway by orthology. The organism may not use every step.
Class: Metabolism > Lipid metabolism

[Reactions]
  sn-Glycerol 3-phosphate => 1-Acyl-sn-glycerol 3-phosphate. sn-Glycerol 3-phosphate + Acyl-CoA <=> 1-Acyl-sn-glycerol 3-phosphate + CoA (R00851, EC 2.3.1.15). Catalysed by glycerol-3-phosphate O-acyltransferase: Sputw3181_0136.
  1-Acyl-sn-glycerol 3-phosphate => Phosphatidate. Phosphatidate + CoA <=> 1-Acyl-sn-glycerol 3-phosphate + Acyl-CoA (R02241, EC 2.3.1.51). Catalysed by 1-acyl-sn-glycerol-3-phosphate acyltransferase: Sputw3181_0633.
  Glycerol => sn-Glycerol 3-phosphate. ATP + Glycerol <=> ADP + sn-Glycerol 3-phosphate (R00847, EC 2.7.1.30). Catalysed by glycerol kinase: Sputw3181_0379.
  Acyl phosphate + sn-Glycerol 3-phosphate => 1-Acyl-sn-glycerol 3-phosphate. Acyl phosphate + sn-Glycerol 3-phosphate <=> 1-Acyl-sn-glycerol 3-phosphate + Orthophosphate (R12241, EC 2.3.1.275). Catalysed by acyl phosphate:glycerol-3-phosphate acyltransferase: Sputw3181_3055.
  1,2-Diacyl-sn-glycerol => Phosphatidate. ATP + 1,2-Diacyl-sn-glycerol <=> ADP + Phosphatidate (R02240, EC 2.7.1.107). Catalysed by diacylglycerol kinase (ATP): Sputw3181_2278.
  Glycerol <=> Glycerone. Glycerol + NAD+ <=> Glycerone + NADH + H+ (R01034, EC 1.1.1.6). Catalysed by glycerol dehydrogenase: Sputw3181_0997.
  D-Glycerate => 2-Phospho-D-glycerate. D-Glycerate + ATP <=> 2-Phospho-D-glycerate + ADP (R08572, EC 2.7.1.165). Catalysed by glycerate 2-kinase: Sputw3181_2631.
  Acyl-[acyl-carrier protein] => Acyl phosphate. Acyl-[acyl-carrier protein] + Orthophosphate <=> Acyl phosphate + Acyl-carrier protein (R12240, EC 2.3.1.274). Catalysed by phosphate acyltransferase: Sputw3181_2443.
